One subsystem of Veillonella dispar ATCC 17748 (cgj-tang/MAMBO_MCMC_run), a genome-scale metabolic model of Veillonella dispar ATCC 17748: 16 reactions and 19 genes.
The model file names no subsystems; reactions are grouped by the subsystem or pathway that their identifiers have in BiGG, VMH, KEGG or MetaCyc, so a group may be only a fragment of its pathway.

- D-Glycerate 2-phosphate <-> H2O + Phosphoenolpyruvate in the cytosol. enolase (EC 4.2.1.11), encoded by 546273.3.peg.1351.
- ADP + H+ + Phosphoenolpyruvate -> ATP + pyruvate in the cytosol. pyruvate kinase (EC 3.4.2.1), encoded by g.2193.peg.1782.
- (S)-lactate + NAD+ <-> H+ + NADH + pyruvate in the cytosol. L-lactate dehydrogenase (EC 1.1.1.27), encoded by g.2193.peg.190 or g.2193.peg.190.
- ATP + H2O + pyruvate -> AMP + 2 H+ + Phosphoenolpyruvate + phosphate in the cytosol. phosphoenolpyruvate synthase (EC 2.7.9.2), encoded by g.2193.peg.1387.
- beta-D-glucose 6-phosphate <-> D-Fructose 6-phosphate in the cytosol. beta-D-Glucose 6-phosphate ketol-isomerase (EC 5.3.1.9), encoded by g.2193.peg.1652 or g.2193.peg.1128.
- ATP + D-Fructose 6-phosphate -> ADP + D-Fructose 1,6-bisphosphate + H+ in the cytosol. phosphofructokinase (EC 2.7.1.11), encoded by 546273.3.peg.1363.
- D-Fructose 1,6-bisphosphate <-> Dihydroxyacetone phosphate + Glyceraldehyde 3-phosphate in the cytosol. fructose-bisphosphate aldolase (EC 4.1.2.13), encoded by 546273.3.peg.1286.
- Dihydroxyacetone phosphate <-> Glyceraldehyde 3-phosphate in the cytosol. triose-phosphate isomerase (EC 5.3.1.1), encoded by 546273.3.peg.1349.
- Glyceraldehyde 3-phosphate + NAD+ + phosphate <-> 3-Phospho-D-glyceroyl phosphate + H+ + NADH in the cytosol. glyceraldehyde-3-phosphate dehydrogenase (EC 1.2.1.12), encoded by 546273.3.peg.1347.
- 3-Phospho-D-glycerate + ATP <-> 3-Phospho-D-glyceroyl phosphate + ADP in the cytosol. phosphoglycerate kinase (EC 2.7.2.3), encoded by 546273.3.peg.1348.
- D-Fructose 1,6-bisphosphate + H2O -> D-Fructose 6-phosphate + phosphate in the cytosol. fructose-bisphosphatase (EC 3.1.3.11), encoded by 546273.3.peg.1412.
- D-Glucose 6-phosphate <-> D-Fructose 6-phosphate in the cytosol. glucose-6-phosphate isomerase (EC 5.3.1.9), encoded by 546273.3.peg.427 and 546273.3.peg.428.
- Dihydrolipolprotein + NAD+ -> H+ + Lipoylprotein + NADH in the cytosol. glycine-cleavage complex (EC 1.8.1.4), encoded by g.2193.peg.750.
- dihydrolipoamide + NAD+ -> H+ + lipoamide + NADH in the cytosol. pyruvate dehydrogenase (dihydrolipoamide dehydrogenase) (EC 1.8.1.4), encoded by g.2193.peg.750 or g.2193.peg.152.
- GTP + Oxaloacetate -> CO2 + GDP + Phosphoenolpyruvate in the cytosol. Phosphoenolpyruvate carboxykinase (GTP) (EC 4.1.1.32), encoded by g.2193.peg.1382.
- D-Glycerate 2-phosphate <-> 3-Phospho-D-glycerate in the cytosol. phosphoglycerate mutase (EC 5.4.2.1), encoded by 546273.3.peg.1350 or 546273.3.peg.193.

Genes: 546273.3.peg.1351, 546273.3.peg.1286, 546273.3.peg.1412, g.2193.peg.1652, g.2193.peg.1128, 546273.3.peg.1347, g.2193.peg.750, g.2193.peg.190, g.2193.peg.152, g.2193.peg.1382, 546273.3.peg.1363, 546273.3.peg.427, 546273.3.peg.428, 546273.3.peg.1348, 546273.3.peg.1350, 546273.3.peg.193, g.2193.peg.1387, g.2193.peg.1782, 546273.3.peg.1349

Subsystem: Glycolysis / Gluconeogenesis